One subsystem of AGORA2 Escherichia coli KTE231, a genome-scale metabolic model of Escherichia coli KTE231, version 2.01: 1151 reactions (part 6 of 6).

970. Glucuronate transport in via proton symport SCH 488128, periplasmatic
   proton [periplasm] + SCH 488128 [periplasm] => proton [cytosol] + SCH 488128 [cytosol]

971. SCH 57871 Glucuronide diffusion extracellular to periplasm
   SCH 57871 Glucuronide [extracellular space] <=> SCH 57871 Glucuronide [periplasm]

972. Glucuronate transport in via proton symport SCH 57871 Glucuronide, periplasmatic
   proton [periplasm] + SCH 57871 Glucuronide [periplasm] => proton [cytosol] + SCH 57871 Glucuronide [cytosol]

973. beta-glucuronidase reaction product export SCH 57871, periplasmatic
   SCH 57871 [cytosol] => SCH 57871 [periplasm]

974. SCH 57871 diffusion extracellular to periplasm
   SCH 57871 [extracellular space] <=> SCH 57871 [periplasm]

975. selenite diffusion extracellular to periplasm
   selenite [extracellular space] <=> selenite [periplasm]

976. selenate diffusion extracellular to periplasm
   selenate [extracellular space] <=> selenate [periplasm]

977. D-serine diffusion extracellular to periplasm
   D-serine [extracellular space] <=> D-serine [periplasm]

978. d_Serine transport via proton symport, periplasmatic
   proton [periplasm] + D-serine [periplasm] <=> proton [cytosol] + D-serine [cytosol]

979. L-serine diffusion extracellular to periplasm
   L-serine [extracellular space] <=> L-serine [periplasm]

980. Major Facilitator (Mfs) Tcdb:2.A.18.8.1, periplasmatic
   proton [periplasm] + L-serine [periplasm] => proton [cytosol] + L-serine [cytosol]

981. Major Facilitator (Mfs) Tcdb:2.A.1.44.1, periplasmatic
   L-serine [periplasm] <=> L-serine [cytosol]

982. Nw 1689 Acyl Glucuronide diffusion extracellular to periplasm
   Nw 1689 Acyl Glucuronide [extracellular space] <=> Nw 1689 Acyl Glucuronide [periplasm]

983. Glucuronate transport in via proton symport Nw 1689 Acyl Glucuronide, periplasmatic
   proton [periplasm] + Nw 1689 Acyl Glucuronide [periplasm] => proton [cytosol] + Nw 1689 Acyl Glucuronide [cytosol]

984. beta-glucuronidase reaction product export Nw 1689 (N-Dealkylated Safinamide), periplasmatic
   Nw 1689 (N-Dealkylated Safinamide) [cytosol] => Nw 1689 (N-Dealkylated Safinamide) [periplasm]

985. Nw 1689 (N-Dealkylated Safinamide) diffusion extracellular to periplasm
   Nw 1689 (N-Dealkylated Safinamide) [extracellular space] <=> Nw 1689 (N-Dealkylated Safinamide) [periplasm]

986. Sulfathiazole Glucuronide diffusion extracellular to periplasm
   Sulfathiazole Glucuronide [extracellular space] <=> Sulfathiazole Glucuronide [periplasm]

987. Glucuronate transport in via proton symport Sulfathiazole Glucuronide, periplasmatic
   proton [periplasm] + Sulfathiazole Glucuronide [periplasm] => proton [cytosol] + Sulfathiazole Glucuronide [cytosol]

988. beta-glucuronidase reaction product export Sulfathiazole, periplasmatic
   Sulfathiazole [cytosol] => Sulfathiazole [periplasm]

989. Sulfathiazole diffusion extracellular to periplasm
   Sulfathiazole [extracellular space] <=> Sulfathiazole [periplasm]

990. Siroheme diffusion extracellular to periplasm
   Siroheme [extracellular space] <=> Siroheme [periplasm]

991. Siroheme transport via ABC system, periplasmatic
   ATP [cytosol] + Water [cytosol] + Siroheme [periplasm] => ADP [cytosol] + proton [cytosol] + hydrogenphosphate [cytosol] + Siroheme [cytosol]

992. simvastatin-acyl-glucuronide diffusion extracellular to periplasm
   simvastatin-acyl-glucuronide [extracellular space] <=> simvastatin-acyl-glucuronide [periplasm]

993. Glucuronate transport in via proton symport simvastatin-acyl-glucuronide, periplasmatic
   proton [periplasm] + simvastatin-acyl-glucuronide [periplasm] => proton [cytosol] + simvastatin-acyl-glucuronide [cytosol]

994. 2-Sulfamoylacetylphenol Glucuronide diffusion extracellular to periplasm
   2-Sulfamoylacetylphenol Glucuronide [extracellular space] <=> 2-Sulfamoylacetylphenol Glucuronide [periplasm]

995. Glucuronate transport in via proton symport 2-Sulfamoylacetylphenol Glucuronide, periplasmatic
   proton [periplasm] + 2-Sulfamoylacetylphenol Glucuronide [periplasm] => proton [cytosol] + 2-Sulfamoylacetylphenol Glucuronide [cytosol]

996. beta-glucuronidase reaction product export 2-Sulfamoylacetylphenol, periplasmatic
   2-Sulfamoylacetylphenol [cytosol] => 2-Sulfamoylacetylphenol [periplasm]

997. 2-Sulfamoylacetylphenol diffusion extracellular to periplasm
   2-Sulfamoylacetylphenol [extracellular space] <=> 2-Sulfamoylacetylphenol [periplasm]

998. beta-glucuronidase reaction product export simvastatin dihydroxy acid form, periplasmatic
   simvastatin dihydroxy acid form [cytosol] => simvastatin dihydroxy acid form [periplasm]

999. simvastatin dihydroxy acid form diffusion extracellular to periplasm
   simvastatin dihydroxy acid form [extracellular space] <=> simvastatin dihydroxy acid form [periplasm]

1000. SN38 glucuronide diffusion extracellular to periplasm
   SN38 glucuronide [extracellular space] <=> SN38 glucuronide [periplasm]

1001. Glucuronate transport in via proton symport SN38 glucuronide, periplasmatic
   proton [periplasm] + SN38 glucuronide [periplasm] => proton [cytosol] + SN38 glucuronide [cytosol]

1002. beta-glucuronidase reaction product export SN-38 (active metabolite of irinotecan), periplasmatic
   SN-38 [cytosol] => SN-38 [periplasm]

1003. SN-38 diffusion extracellular to periplasm
   SN-38 [extracellular space] <=> SN-38 [periplasm]

1004. sulfate diffusion extracellular to periplasm
   sulfate [extracellular space] <=> sulfate [periplasm]

1005. sulfate transport in via proton symport, periplasmatic
   proton [periplasm] + sulfate [periplasm] <=> proton [cytosol] + sulfate [cytosol]

1006. sulfate transport via ABC system, periplasmatic, EC 3.6.3.25
   ATP [cytosol] + Water [cytosol] + sulfate [periplasm] => ADP [cytosol] + proton [cytosol] + hydrogenphosphate [cytosol] + sulfate [cytosol]

1007. Spermidine diffusion extracellular to periplasm
   Spermidine [extracellular space] <=> Spermidine [periplasm]

1008. spermidine transport via ABC system, periplasmatic, EC 3.6.3.31
   ATP [cytosol] + Water [cytosol] + Spermidine [periplasm] => ADP [cytosol] + proton [cytosol] + hydrogenphosphate [cytosol] + Spermidine [cytosol]

1009. Sulfinpyrazone Glucuronide diffusion extracellular to periplasm
   Sulfinpyrazone Glucuronide [extracellular space] <=> Sulfinpyrazone Glucuronide [periplasm]

1010. Glucuronate transport in via proton symport Sulfinpyrazone Glucuronide, periplasmatic
   proton [periplasm] + Sulfinpyrazone Glucuronide [periplasm] => proton [cytosol] + Sulfinpyrazone Glucuronide [cytosol]

1011. Sulfinpyrazone Sulfone Glucuronide diffusion extracellular to periplasm
   Sulfinpyrazone Sulfone Glucuronide [extracellular space] <=> Sulfinpyrazone Sulfone Glucuronide [periplasm]

1012. Glucuronate transport in via proton symport Sulfinpyrazone Sulfone Glucuronide, periplasmatic
   proton [periplasm] + Sulfinpyrazone Sulfone Glucuronide [periplasm] => proton [cytosol] + Sulfinpyrazone Sulfone Glucuronide [cytosol]

1013. beta-glucuronidase reaction product export Sulfinpyrazone Sulfone, periplasmatic
   Sulfinpyrazone Sulfone [cytosol] => Sulfinpyrazone Sulfone [periplasm]

1014. Sulfinpyrazone Sulfone diffusion extracellular to periplasm
   Sulfinpyrazone Sulfone [extracellular space] <=> Sulfinpyrazone Sulfone [periplasm]

1015. beta-glucuronidase reaction product export Sulfinpyrazone, periplasmatic
   Sulfinpyrazone [cytosol] => Sulfinpyrazone [periplasm]

1016. Sulfinpyrazone diffusion extracellular to periplasm
   Sulfinpyrazone [extracellular space] <=> Sulfinpyrazone [periplasm]

1017. Sitagliptin M3 (Ether Glucuronide Conjugate Of A Hydroxylated Derivative) diffusion extracellular to periplasm
   Sitagliptin M3 (Ether Glucuronide Conjugate Of A Hydroxylated Derivative) [extracellular space] <=> Sitagliptin M3 (Ether Glucuronide Conjugate Of A Hydroxylated Derivative) [periplasm]

1018. Glucuronate transport in via proton symport Sitagliptin M3 (Ether Glucuronide Conjugate Of A Hydroxylated Derivative), periplasm... <Preview truncated at 128 characters>
   proton [periplasm] + Sitagliptin M3 (Ether Glucuronide Conjugate Of A Hydroxylated Derivative) [periplasm] => proton [cytosol] + Sitagliptin M3 (Ether Glucuronide Conjugate Of A Hydroxylated Derivative) [cytosol]

1019. Sitagliptin M4 (N-Carbomyl Glucuronide Conjugate) diffusion extracellular to periplasm
   Sitagliptin M4 (N-Carbomyl Glucuronide Conjugate) [extracellular space] <=> Sitagliptin M4 (N-Carbomyl Glucuronide Conjugate) [periplasm]

1020. Glucuronate transport in via proton symport Sitagliptin M4 (N-Carbomyl Glucuronide Conjugate), periplasmatic
   proton [periplasm] + Sitagliptin M4 (N-Carbomyl Glucuronide Conjugate) [periplasm] => proton [cytosol] + Sitagliptin M4 (N-Carbomyl Glucuronide Conjugate) [cytosol]

1021. beta-glucuronidase reaction product export Sitagliptin, periplasmatic
   Sitagliptin [cytosol] => Sitagliptin [periplasm]

1022. Sitagliptin diffusion extracellular to periplasm
   Sitagliptin [extracellular space] <=> Sitagliptin [periplasm]

1023. Sucrose diffusion extracellular to periplasm
   Sucrose [extracellular space] <=> Sucrose [periplasm]

1024. sucrose transport via PEP:Pyr PTS, periplasmatic
   Phosphoenolpyruvate [cytosol] + Sucrose [periplasm] => Pyruvate [cytosol] + Sucrose 6-phosphate [cytosol]

1025. sulfoacetate diffusion extracellular to periplasm
   sulfoacetate [extracellular space] <=> sulfoacetate [periplasm]

1026. sulfoacetate transport via ABC system, periplasmatic
   ATP [cytosol] + Water [cytosol] + sulfoacetate [periplasm] => ADP [cytosol] + proton [cytosol] + hydrogenphosphate [cytosol] + sulfoacetate [cytosol]

1027. S-4-Hydroxywarfarin Glucuronate diffusion extracellular to periplasm
   S-4-Hydroxywarfarin Glucuronate [extracellular space] <=> S-4-Hydroxywarfarin Glucuronate [periplasm]

1028. Glucuronate transport in via proton symport S-4-Hydroxywarfarin Glucuronate, periplasmatic
   S-4-Hydroxywarfarin Glucuronate [periplasm] + proton [periplasm] => S-4-Hydroxywarfarin Glucuronate [cytosol] + proton [cytosol]

1029. beta-glucuronidase reaction product export S-4-Hydroxywarfarin, periplasmatic
   S-4-Hydroxywarfarin [cytosol] => S-4-Hydroxywarfarin [periplasm]

1030. S-4-Hydroxywarfarin diffusion extracellular to periplasm
   S-4-Hydroxywarfarin [extracellular space] <=> S-4-Hydroxywarfarin [periplasm]

1031. S-6-Hydroxywarfarin Glucuronate diffusion extracellular to periplasm
   S-6-Hydroxywarfarin Glucuronate [extracellular space] <=> S-6-Hydroxywarfarin Glucuronate [periplasm]

1032. Glucuronate transport in via proton symport S-6-Hydroxywarfarin Glucuronate, periplasmatic
   S-6-Hydroxywarfarin Glucuronate [periplasm] + proton [periplasm] => S-6-Hydroxywarfarin Glucuronate [cytosol] + proton [cytosol]

1033. beta-glucuronidase reaction product export S-6-Hydroxywarfarin, periplasmatic
   S-6-Hydroxywarfarin [cytosol] => S-6-Hydroxywarfarin [periplasm]

1034. S-6-Hydroxywarfarin diffusion extracellular to periplasm
   S-6-Hydroxywarfarin [extracellular space] <=> S-6-Hydroxywarfarin [periplasm]

1035. D-Tagaturonate diffusion extracellular to periplasm
   D-Tagaturonate [extracellular space] <=> D-Tagaturonate [periplasm]

1036. D-Tagaturonate transport via ABC system, periplasmatic
   ATP [cytosol] + Water [cytosol] + D-Tagaturonate [periplasm] => ADP [cytosol] + proton [cytosol] + hydrogenphosphate [cytosol] + D-Tagaturonate [cytosol]

1037. N-(2-Methyl-3-Chlorophenyl)-Anthranilic Acid diffusion extracellular to periplasm
   N-(2-Methyl-3-Chlorophenyl)-Anthranilic Acid [extracellular space] <=> N-(2-Methyl-3-Chlorophenyl)-Anthranilic Acid [periplasm]

1038. Glucuronate transport in via proton symport N-(2-Methyl-3-Chlorophenyl)-Anthranilic Acid, periplasmatic
   proton [periplasm] + N-(2-Methyl-3-Chlorophenyl)-Anthranilic Acid [periplasm] => proton [cytosol] + N-(2-Methyl-3-Chlorophenyl)-Anthranilic Acid [cytosol]

1039. Taurine diffusion extracellular to periplasm
   Taurine [extracellular space] <=> Taurine [periplasm]

1040. taurine transport via ABC system, periplasmatic, EC 3.6.3.36
   ATP [cytosol] + Water [cytosol] + Taurine [periplasm] => ADP [cytosol] + proton [cytosol] + hydrogenphosphate [cytosol] + Taurine [cytosol]

1041. Taurocholate diffusion extracellular to periplasm
   taurocholate [extracellular space] <=> taurocholate [periplasm]

1042. taurochenodeoxycholate diffusion extracellular to periplasm
   taurochenodeoxycholate [extracellular space] <=> taurochenodeoxycholate [periplasm]

1043. Taurodeoxycholic acid diffusion extracellular to periplasm
   Taurodeoxycholic acid [extracellular space] <=> Taurodeoxycholic acid [periplasm]

1044. Troglitazone Glucuronide diffusion extracellular to periplasm
   Troglitazone Glucuronide [extracellular space] <=> Troglitazone Glucuronide [periplasm]

1045. Glucuronate transport in via proton symport Troglitazone Glucuronide, periplasmatic
   proton [periplasm] + Troglitazone Glucuronide [periplasm] => proton [cytosol] + Troglitazone Glucuronide [cytosol]

1046. beta-glucuronidase reaction product export Troglitazone, periplasmatic
   Troglitazone [cytosol] => Troglitazone [periplasm]

1047. Troglitazone diffusion extracellular to periplasm
   Troglitazone [extracellular space] <=> Troglitazone [periplasm]

1048. Tetrahydrofolate secretion, periplasmatic
   5,6,7,8-Tetrahydrofolate [cytosol] => 5,6,7,8-Tetrahydrofolate [periplasm]

1049. 5,6,7,8-Tetrahydrofolate diffusion extracellular to periplasm
   5,6,7,8-Tetrahydrofolate [extracellular space] <=> 5,6,7,8-Tetrahydrofolate [periplasm]

1050. Thiamin diffusion extracellular to periplasm
   Thiamin [extracellular space] <=> Thiamin [periplasm]

1051. thiamine transport via ABC system, periplasmatic
   ATP [cytosol] + Water [cytosol] + Thiamin [periplasm] => ADP [cytosol] + proton [cytosol] + hydrogenphosphate [cytosol] + Thiamin [cytosol]

1052. Thiamine export via diffusion, periplasmatic
   Thiamin [cytosol] => Thiamin [periplasm]

1053. L-threonine diffusion extracellular to periplasm
   L-threonine [extracellular space] <=> L-threonine [periplasm]

1054. L-threonine reversible transport via proton symport, periplasmatic
   proton [periplasm] + L-threonine [periplasm] <=> proton [cytosol] + L-threonine [cytosol]

1055. beta-glucuronidase reaction product export thiomethyl-sulphoxide-conjugate-acetaminophen, periplasmatic
   thiomethyl-sulphoxide-conjugate-acetaminophen [cytosol] => thiomethyl-sulphoxide-conjugate-acetaminophen [periplasm]

1056. thiomethyl-sulphoxide-conjugate-acetaminophen diffusion extracellular to periplasm
   thiomethyl-sulphoxide-conjugate-acetaminophen [extracellular space] <=> thiomethyl-sulphoxide-conjugate-acetaminophen [periplasm]

1057. Thymidine diffusion extracellular to periplasm
   Thymidine [extracellular space] <=> Thymidine [periplasm]

1058. Thymidine Transport in via Proton Symport Reversible, periplasmatic
   proton [periplasm] + Thymidine [periplasm] <=> proton [cytosol] + Thymidine [cytosol]

1059. Thymidine Transport in via Sodium Symport, periplasmatic
   Sodium [periplasm] + Thymidine [periplasm] => Sodium [cytosol] + Thymidine [cytosol]

1060. beta-glucuronidase reaction product export Tolfenamic Acid 1A, periplasmatic
   Tolfenamic Acid 1A [cytosol] => Tolfenamic Acid 1A [periplasm]

1061. Tolfenamic Acid 1A diffusion extracellular to periplasm
   Tolfenamic Acid 1A [extracellular space] <=> Tolfenamic Acid 1A [periplasm]

1062. beta-glucuronidase reaction product export Tolfenamic Acid 1B, periplasmatic
   Tolfenamic Acid 1B [cytosol] => Tolfenamic Acid 1B [periplasm]

1063. Tolfenamic Acid 1B diffusion extracellular to periplasm
   Tolfenamic Acid 1B [extracellular space] <=> Tolfenamic Acid 1B [periplasm]

1064. beta-glucuronidase reaction product export Tolfenamic Acid 1X, periplasmatic
   Tolfenamic Acid 1X [cytosol] => Tolfenamic Acid 1X [periplasm]

1065. Tolfenamic Acid 1X diffusion extracellular to periplasm
   Tolfenamic Acid 1X [extracellular space] <=> Tolfenamic Acid 1X [periplasm]

1066. beta-glucuronidase reaction product export Tolfenamic Acid 2A, periplasmatic
   Tolfenamic Acid 2A [cytosol] => Tolfenamic Acid 2A [periplasm]

1067. Tolfenamic Acid 2A diffusion extracellular to periplasm
   Tolfenamic Acid 2A [extracellular space] <=> Tolfenamic Acid 2A [periplasm]

1068. beta-glucuronidase reaction product export Tolfenamic Acid 2, periplasmatic
   Tolfenamic Acid 2 [cytosol] => Tolfenamic Acid 2 [periplasm]

1069. Tolfenamic Acid 2 diffusion extracellular to periplasm
   Tolfenamic Acid 2 [extracellular space] <=> Tolfenamic Acid 2 [periplasm]

1070. beta-glucuronidase reaction product export Tolfenamic Acid 3, periplasmatic
   Tolfenamic Acid 3 [cytosol] => Tolfenamic Acid 3 [periplasm]

1071. Tolfenamic Acid 3 diffusion extracellular to periplasm
   Tolfenamic Acid 3 [extracellular space] <=> Tolfenamic Acid 3 [periplasm]

1072. beta-glucuronidase reaction product export Tolfenamic Acid 4, periplasmatic
   Tolfenamic Acid 4 [cytosol] => Tolfenamic Acid 4 [periplasm]

1073. Tolfenamic Acid 4 diffusion extracellular to periplasm
   Tolfenamic Acid 4 [extracellular space] <=> Tolfenamic Acid 4 [periplasm]

1074. N-(2-Hydroxymethyl-3-Chlorophenyl)-Anthranilic Acid  diffusion extracellular to periplasm
   N-(2-Hydroxymethyl-3-Chlorophenyl)-Anthranilic Acid [extracellular space] <=> N-(2-Hydroxymethyl-3-Chlorophenyl)-Anthranilic Acid [periplasm]

1075. Glucuronate transport in via proton symport N-(2-Hydroxymethyl-3-Chlorophenyl)-Anthranilic Acid, periplasmatic
   proton [periplasm] + N-(2-Hydroxymethyl-3-Chlorophenyl)-Anthranilic Acid [periplasm] => proton [cytosol] + N-(2-Hydroxymethyl-3-Chlorophenyl)-Anthranilic Acid [cytosol]

1076. N-(2-Hydroxymethyl-3-Chloro-4-Hydroxyphenyl)-Anthranilic Acid  diffusion extracellular to periplasm
   N-(2-Hydroxymethyl-3-Chloro-4-Hydroxyphenyl)-Anthranilic Acid [extracellular space] <=> N-(2-Hydroxymethyl-3-Chloro-4-Hydroxyphenyl)-Anthranilic Acid [periplasm]

1077. Glucuronate transport in via proton symport N-(2-Hydroxymethyl-3-Chloro-4-Hydroxyphenyl)-Anthranilic Acid, periplasmatic
   proton [periplasm] + N-(2-Hydroxymethyl-3-Chloro-4-Hydroxyphenyl)-Anthranilic Acid [periplasm] => proton [cytosol] + N-(2-Hydroxymethyl-3-Chloro-4-Hydroxyphenyl)-Anthranilic Acid [cytosol]

1078. N-(2-Formyl-3-Chlorophenyl) Anthranilic Acid  diffusion extracellular to periplasm
   N-(2-Formyl-3-Chlorophenyl) Anthranilic Acid [extracellular space] <=> N-(2-Formyl-3-Chlorophenyl) Anthranilic Acid [periplasm]

1079. Glucuronate transport in via proton symport N-(2-Formyl-3-Chlorophenyl) Anthranilic Acid, periplasmatic
   proton [periplasm] + N-(2-Formyl-3-Chlorophenyl) Anthranilic Acid [periplasm] => proton [cytosol] + N-(2-Formyl-3-Chlorophenyl) Anthranilic Acid [cytosol]

1080. Tolfenamic Acid M4A diffusion extracellular to periplasm
   Tolfenamic Acid M4A [extracellular space] <=> Tolfenamic Acid M4A [periplasm]

1081. Glucuronate transport in via proton symport Tolfenamic Acid M4A, periplasmatic
   proton [periplasm] + Tolfenamic Acid M4A [periplasm] => proton [cytosol] + Tolfenamic Acid M4A [cytosol]

1082. N-(2-Methyl-3- Chloro-4-Hydroxyphenyl)-Anthranilic Acid  diffusion extracellular to periplasm
   N-(2-Methyl-3- Chloro-4-Hydroxyphenyl)-Anthranilic Acid [extracellular space] <=> N-(2-Methyl-3- Chloro-4-Hydroxyphenyl)-Anthranilic Acid [periplasm]

1083. Glucuronate transport in via proton symport N-(2-Methyl-3- Chloro-4-Hydroxyphenyl)-Anthranilic Acid, periplasmatic
   proton [periplasm] + N-(2-Methyl-3- Chloro-4-Hydroxyphenyl)-Anthranilic Acid [periplasm] => proton [cytosol] + N-(2-Methyl-3- Chloro-4-Hydroxyphenyl)-Anthranilic Acid [cytosol]

1084. Tolfenamic Acid M5A diffusion extracellular to periplasm
   Tolfenamic Acid M5A [extracellular space] <=> Tolfenamic Acid M5A [periplasm]

1085. Glucuronate transport in via proton symport Tolfenamic Acid M5A, periplasmatic
   proton [periplasm] + Tolfenamic Acid M5A [periplasm] => proton [cytosol] + Tolfenamic Acid M5A [cytosol]

1086. Tolfenamic Acid M5B diffusion extracellular to periplasm
   Tolfenamic Acid M5B [extracellular space] <=> Tolfenamic Acid M5B [periplasm]

1087. Glucuronate transport in via proton symport Tolfenamic Acid M5B, periplasmatic
   proton [periplasm] + Tolfenamic Acid M5B [periplasm] => proton [cytosol] + Tolfenamic Acid M5B [cytosol]

1088. N-(2-Methyl-3-Chloro-5-Hydroxyphenyl)-Anthranilic Acid  diffusion extracellular to periplasm
   N-(2-Methyl-3-Chloro-5-Hydroxyphenyl)-Anthranilic Acid [extracellular space] <=> N-(2-Methyl-3-Chloro-5-Hydroxyphenyl)-Anthranilic Acid [periplasm]

1089. Glucuronate transport in via proton symport N-(2-Methyl-3-Chloro-5-Hydroxyphenyl)-Anthranilic Acid, periplasmatic
   proton [periplasm] + N-(2-Methyl-3-Chloro-5-Hydroxyphenyl)-Anthranilic Acid [periplasm] => proton [cytosol] + N-(2-Methyl-3-Chloro-5-Hydroxyphenyl)-Anthranilic Acid [cytosol]

1090. beta-glucuronidase reaction product export N-(2-Methyl-3-Chloro-5-Hydroxyphenyl)-Anthranilic Acid, periplasmatic
   N-(2-Methyl-3-Chloro-5-Hydroxyphenyl)-Anthranilic Acid [cytosol] => N-(2-Methyl-3-Chloro-5-Hydroxyphenyl)-Anthranilic Acid [periplasm]

1091. N-(2-Carboxy-3-Chlorophenyl)-Anthranilic Acid  diffusion extracellular to periplasm
   N-(2-Carboxy-3-Chlorophenyl)-Anthranilic Acid [extracellular space] <=> N-(2-Carboxy-3-Chlorophenyl)-Anthranilic Acid [periplasm]

1092. Glucuronate transport in via proton symport N-(2-Carboxy-3-Chlorophenyl)-Anthranilic Acid, periplasmatic
   proton [periplasm] + N-(2-Carboxy-3-Chlorophenyl)-Anthranilic Acid [periplasm] => proton [cytosol] + N-(2-Carboxy-3-Chlorophenyl)-Anthranilic Acid [cytosol]

1093. N-(2-Methyl-3-Chloro-4-Metoxyphenyl)-Anthranilic Acid  diffusion extracellular to periplasm
   N-(2-Methyl-3-Chloro-4-Metoxyphenyl)-Anthranilic Acid [extracellular space] <=> N-(2-Methyl-3-Chloro-4-Metoxyphenyl)-Anthranilic Acid [periplasm]

1094. Glucuronate transport in via proton symport N-(2-Methyl-3-Chloro-4-Metoxyphenyl)-Anthranilic Acid, periplasmatic
   proton [periplasm] + N-(2-Methyl-3-Chloro-4-Metoxyphenyl)-Anthranilic Acid [periplasm] => proton [cytosol] + N-(2-Methyl-3-Chloro-4-Metoxyphenyl)-Anthranilic Acid [cytosol]

1095. beta-glucuronidase reaction product export Tolfenamic Acid, periplasmatic
   Tolfenamic Acid [cytosol] => Tolfenamic Acid [periplasm]

1096. Tolfenamic Acid diffusion extracellular to periplasm
   Tolfenamic Acid [extracellular space] <=> Tolfenamic Acid [periplasm]

1097. Telmisartan Glucuronide diffusion extracellular to periplasm
   Telmisartan Glucuronide [extracellular space] <=> Telmisartan Glucuronide [periplasm]

1098. Glucuronate transport in via proton symport Telmisartan Glucuronide, periplasmatic
   proton [periplasm] + Telmisartan Glucuronide [periplasm] => proton [cytosol] + Telmisartan Glucuronide [cytosol]

1099. beta-glucuronidase reaction product export Telmisartan, periplasmatic
   Telmisartan [cytosol] => Telmisartan [periplasm]

1100. Telmisartan diffusion extracellular to periplasm
   Telmisartan [extracellular space] <=> Telmisartan [periplasm]

1101. beta-glucuronidase reaction product export thiomethyl-conjugate-acetaminophen, periplasmatic
   thiomethyl-conjugate-acetaminophen [cytosol] => thiomethyl-conjugate-acetaminophen [periplasm]

1102. thiomethyl-conjugate-acetaminophen diffusion extracellular to periplasm
   thiomethyl-conjugate-acetaminophen [extracellular space] <=> thiomethyl-conjugate-acetaminophen [periplasm]

1103. Trimethylamine N-oxide diffusion extracellular to periplasm
   Trimethylamine N-oxide [extracellular space] <=> Trimethylamine N-oxide [periplasm]

1104. trimethylamine diffusion extracellular to periplasm
   trimethylamine [extracellular space] <=> trimethylamine [periplasm]

1105. Tolcapone N-Acetyl Amino Glucuronide diffusion extracellular to periplasm
   Tolcapone N-Acetyl Amino Glucuronide [extracellular space] <=> Tolcapone N-Acetyl Amino Glucuronide [periplasm]

1106. Glucuronate transport in via proton symport Tolcapone N-Acetyl Amino Glucuronide, periplasmatic
   proton [periplasm] + Tolcapone N-Acetyl Amino Glucuronide [periplasm] => proton [cytosol] + Tolcapone N-Acetyl Amino Glucuronide [cytosol]

1107. beta-glucuronidase reaction product export Tolcapone N-Acetyl Amino Metabolite, periplasmatic
   Tolcapone N-Acetyl Amino Metabolite [cytosol] => Tolcapone N-Acetyl Amino Metabolite [periplasm]

1108. Tolcapone N-Acetyl Amino Metabolite diffusion extracellular to periplasm
   Tolcapone N-Acetyl Amino Metabolite [extracellular space] <=> Tolcapone N-Acetyl Amino Metabolite [periplasm]

1109. Tolcapone Amine Glucuronide diffusion extracellular to periplasm
   Tolcapone Amine Glucuronide [extracellular space] <=> Tolcapone Amine Glucuronide [periplasm]

1110. Glucuronate transport in via proton symport Tolcapone Amine Glucuronide, periplasmatic
   proton [periplasm] + Tolcapone Amine Glucuronide [periplasm] => proton [cytosol] + Tolcapone Amine Glucuronide [cytosol]

1111. beta-glucuronidase reaction product export Tolcapone Amine Derivative, periplasmatic
   Tolcapone Amine Derivative [cytosol] => Tolcapone Amine Derivative [periplasm]

1112. Tolcapone Amine Derivative diffusion extracellular to periplasm
   Tolcapone Amine Derivative [extracellular space] <=> Tolcapone Amine Derivative [periplasm]

1113. Tolcapone 3-Beta-D-Glucuronide diffusion extracellular to periplasm
   Tolcapone 3-Beta-D-Glucuronide [extracellular space] <=> Tolcapone 3-Beta-D-Glucuronide [periplasm]

1114. Glucuronate transport in via proton symport Tolcapone 3-Beta-D-Glucuronide, periplasmatic
   proton [periplasm] + Tolcapone 3-Beta-D-Glucuronide [periplasm] => proton [cytosol] + Tolcapone 3-Beta-D-Glucuronide [cytosol]

1115. beta-glucuronidase reaction product export Tolcapone?Ñ?è, periplasmatic
   Tolcapone [cytosol] => Tolcapone [periplasm]

1116. Tolcapone?Ñ?è diffusion extracellular to periplasm
   Tolcapone [extracellular space] <=> Tolcapone [periplasm]

1117. beta-glucuronidase reaction product export Tempol Hydroxylamine, periplasmatic
   Tempol Hydroxylamine [cytosol] => Tempol Hydroxylamine [periplasm]

1118. Tempol Hydroxylamine diffusion extracellular to periplasm
   Tempol Hydroxylamine [extracellular space] <=> Tempol Hydroxylamine [periplasm]

1119. Tempol 1-O-Glucuronide And 4-O-Glucoside diffusion extracellular to periplasm
   Tempol 1-O-Glucuronide And 4-O-Glucoside [extracellular space] <=> Tempol 1-O-Glucuronide And 4-O-Glucoside [periplasm]

1120. Glucuronate transport in via proton symport Tempol 1-O-Glucuronide And 4-O-Glucoside, periplasmatic
   proton [periplasm] + Tempol 1-O-Glucuronide And 4-O-Glucoside [periplasm] => proton [cytosol] + Tempol 1-O-Glucuronide And 4-O-Glucoside [cytosol]

1121. Tempol 4-O-Glucuronide diffusion extracellular to periplasm
   Tempol 4-O-Glucuronide [extracellular space] <=> Tempol 4-O-Glucuronide [periplasm]

1122. Glucuronate transport in via proton symport Tempol 4-O-Glucuronide, periplasmatic
   proton [periplasm] + Tempol 4-O-Glucuronide [periplasm] => proton [cytosol] + Tempol 4-O-Glucuronide [cytosol]

1123. beta-glucuronidase reaction product export Tempol 4-O-Glucoside, periplasmatic
   Tempol 4-O-Glucoside [cytosol] => Tempol 4-O-Glucoside [periplasm]

1124. Tempol 4-O-Glucoside diffusion extracellular to periplasm
   Tempol 4-O-Glucoside [extracellular space] <=> Tempol 4-O-Glucoside [periplasm]

1125. Trehalose diffusion extracellular to periplasm
   Trehalose [extracellular space] <=> Trehalose [periplasm]

1126. trehalose transport via PEP:Pyr PTS, periplasmatic, EC 2.7.1.69
   Phosphoenolpyruvate [cytosol] + Trehalose [periplasm] => Pyruvate [cytosol] + alpha,alpha-Trehalose 6-phosphate [cytosol]

1127. L-tryptophan diffusion extracellular to periplasm
   L-tryptophan [extracellular space] <=> L-tryptophan [periplasm]

1128. L-tryptophan reversible transport via proton symport, periplasmatic
   proton [periplasm] + L-tryptophan [periplasm] <=> proton [cytosol] + L-tryptophan [cytosol]

1129. thiomethyl-sulphoxide-acetaminophen-glucuronide diffusion extracellular to periplasm
   thiomethyl-sulphoxide-acetaminophen-glucuronide [extracellular space] <=> thiomethyl-sulphoxide-acetaminophen-glucuronide [periplasm]

1130. Glucuronate transport in via proton symport thiomethyl-sulphoxide-acetaminophen-glucuronide, periplasmatic
   proton [periplasm] + thiomethyl-sulphoxide-acetaminophen-glucuronide [periplasm] => proton [cytosol] + thiomethyl-sulphoxide-acetaminophen-glucuronide [cytosol]

1131. thiosulfate(2-) diffusion extracellular to periplasm
   thiosulfate(2-) [extracellular space] <=> thiosulfate(2-) [periplasm]

1132. thiosulfate transport via ABC system, periplasmatic, EC 3.6.3.25
   ATP [cytosol] + Water [cytosol] + thiosulfate(2-) [periplasm] => ADP [cytosol] + proton [cytosol] + hydrogenphosphate [cytosol] + thiosulfate(2-) [cytosol]

1133. tetradecanoate (n-C14:0) diffusion extracellular to periplasm
   tetradecanoate (n-C14:0) [extracellular space] <=> tetradecanoate (n-C14:0) [periplasm]

1134. Tetradecanoate transport via proton symport, periplasmatic
   proton [periplasm] + tetradecanoate (n-C14:0) [periplasm] => proton [cytosol] + tetradecanoate (n-C14:0) [cytosol]

1135. L-tyrosine diffusion extracellular to periplasm
   L-tyrosine [extracellular space] <=> L-tyrosine [periplasm]

1136. L-tyrosine reversible transport via proton symport, periplasmatic
   proton [periplasm] + L-tyrosine [periplasm] <=> proton [cytosol] + L-tyrosine [cytosol]

1137. uracil diffusion extracellular to periplasm
   uracil [extracellular space] <=> uracil [periplasm]

1138. uracil transport in via proton symport, periplasmatic
   proton [periplasm] + uracil [periplasm] => proton [cytosol] + uracil [cytosol]

1139. Uridine diffusion extracellular to periplasm
   Uridine [extracellular space] <=> Uridine [periplasm]

1140. Uridine Transport in via Proton Symport Reversible, periplasmatic
   proton [periplasm] + Uridine [periplasm] <=> proton [cytosol] + Uridine [cytosol]

1141. Uridine Transport in via Sodium Symport, periplasmatic
   Sodium [periplasm] + Uridine [periplasm] => Sodium [cytosol] + Uridine [cytosol]

1142. L-valine diffusion extracellular to periplasm
   L-valine [extracellular space] <=> L-valine [periplasm]

1143. L-valine transport via ABC system, periplasmatic
   ATP [cytosol] + Water [cytosol] + L-valine [periplasm] => ADP [cytosol] + proton [cytosol] + hydrogenphosphate [cytosol] + L-valine [cytosol]

1144. L-valine reversible transport via proton symport, periplasmatic
   proton [periplasm] + L-valine [periplasm] <=> proton [cytosol] + L-valine [cytosol]

1145. Xanthine diffusion extracellular to periplasm
   Xanthine [extracellular space] <=> Xanthine [periplasm]

1146. xanthine transport in via proton symport, periplasmatic
   proton [periplasm] + Xanthine [periplasm] => proton [cytosol] + Xanthine [cytosol]

1147. aldehydo-D-xylose diffusion extracellular to periplasm
   aldehydo-D-xylose [extracellular space] <=> aldehydo-D-xylose [periplasm]

1148. D-xylose transport via ABC system, periplasmatic
   ATP [cytosol] + Water [cytosol] + aldehydo-D-xylose [periplasm] => ADP [cytosol] + proton [cytosol] + hydrogenphosphate [cytosol] + aldehydo-D-xylose [cytosol]

1149. D-Xylose Reversible Transport, periplasmatic
   aldehydo-D-xylose [periplasm] <=> aldehydo-D-xylose [cytosol]

1150. Zinc diffusion extracellular to periplasm
   Zinc [extracellular space] <=> Zinc [periplasm]

1151. zinc transport via ABC system, periplasmatic, EC 3.6.3.5
   ATP [cytosol] + Water [cytosol] + Zinc [periplasm] => ADP [cytosol] + proton [cytosol] + hydrogenphosphate [cytosol] + Zinc [cytosol]

Subsystem: Transport, periplasmatic